Peptide metabolism in Enterobacter nov ERR2221350
Subsystem of AGORA2 Enterobacter nov ERR2221350, a genome-scale metabolic model of Enterobacter nov ERR2221350, version 2.01. It holds 18 reactions and 8 genes.

- L-alanyl-L-aspartate + Water <=> L-alanine + L-aspartate in the cytosol. Hydrolysis of L-alanyl-L-aspartate (EC 3.4.11.23), encoded by (ERR2221350.contigs.RAST.CDS.2620 or ERR2221350.contigs.RAST.CDS.6061) or (ERR2221350.contigs.RAST.CDS.5976 or ERR2221350.contigs.RAST.CDS.6007) or ERR2221350.contigs.RAST.CDS.1501 or ERR2221350.contigs.RAST.CDS.4073 or ERR2221350.contigs.RAST.CDS.236 or ERR2221350.contigs.RAST.CDS.5032 or ERR2221350.contigs.RAST.CDS.236.
- L-alanyl-L-glutamine + Water <=> L-alanine + L-glutamine in the cytosol. Hydrolysis of L-alanyl-L-glutamine (EC 3.4.11.23), encoded by (ERR2221350.contigs.RAST.CDS.2620 or ERR2221350.contigs.RAST.CDS.6061) or (ERR2221350.contigs.RAST.CDS.5976 or ERR2221350.contigs.RAST.CDS.6007) or ERR2221350.contigs.RAST.CDS.1501 or ERR2221350.contigs.RAST.CDS.4073 or ERR2221350.contigs.RAST.CDS.236 or ERR2221350.contigs.RAST.CDS.5032 or ERR2221350.contigs.RAST.CDS.236.
- L-alanyl-L-glutamate + Water <=> L-alanine + L-glutamate in the cytosol. Hydrolysis of L-alanyl-L-glutamate (EC 3.4.11.23), encoded by (ERR2221350.contigs.RAST.CDS.2620 or ERR2221350.contigs.RAST.CDS.6061) or (ERR2221350.contigs.RAST.CDS.5976 or ERR2221350.contigs.RAST.CDS.6007) or ERR2221350.contigs.RAST.CDS.1501 or ERR2221350.contigs.RAST.CDS.4073 or ERR2221350.contigs.RAST.CDS.236 or ERR2221350.contigs.RAST.CDS.5032 or ERR2221350.contigs.RAST.CDS.236.
- L-alanylglycine + Water <=> L-alanine + Glycine in the cytosol. Hydrolysis of L-alanylglycine (EC 3.4.11.23), encoded by (ERR2221350.contigs.RAST.CDS.6061 or ERR2221350.contigs.RAST.CDS.2620) or (ERR2221350.contigs.RAST.CDS.5976 or ERR2221350.contigs.RAST.CDS.6007) or ERR2221350.contigs.RAST.CDS.1501 or ERR2221350.contigs.RAST.CDS.4073 or ERR2221350.contigs.RAST.CDS.236 or ERR2221350.contigs.RAST.CDS.5032 or ERR2221350.contigs.RAST.CDS.236.
- L-alanyl-L-histidine + Water <=> L-alanine + L-histidine in the cytosol. Hydrolysis of L-alanyl-L-histidine (EC 3.4.11.23), encoded by (ERR2221350.contigs.RAST.CDS.6061 or ERR2221350.contigs.RAST.CDS.2620) or (ERR2221350.contigs.RAST.CDS.6007 or ERR2221350.contigs.RAST.CDS.5976) or ERR2221350.contigs.RAST.CDS.1501 or ERR2221350.contigs.RAST.CDS.4073 or ERR2221350.contigs.RAST.CDS.236 or ERR2221350.contigs.RAST.CDS.5032 or ERR2221350.contigs.RAST.CDS.236.
- L-alanyl-L-leucine + Water <=> L-alanine + L-leucine in the cytosol. Hydrolysis of L-alanyl-L-leucine (EC 3.4.11.23), encoded by (ERR2221350.contigs.RAST.CDS.6061 or ERR2221350.contigs.RAST.CDS.2620) or (ERR2221350.contigs.RAST.CDS.6007 or ERR2221350.contigs.RAST.CDS.5976) or ERR2221350.contigs.RAST.CDS.1501 or ERR2221350.contigs.RAST.CDS.4073 or ERR2221350.contigs.RAST.CDS.236 or ERR2221350.contigs.RAST.CDS.5032 or ERR2221350.contigs.RAST.CDS.236.
- L-alanyl-L-threonine + Water <=> L-alanine + L-threonine in the cytosol. Hydrolysis of L-alanyl-L-threonine (EC 3.4.11.23), encoded by (ERR2221350.contigs.RAST.CDS.2620 or ERR2221350.contigs.RAST.CDS.6061) or (ERR2221350.contigs.RAST.CDS.5976 or ERR2221350.contigs.RAST.CDS.6007) or ERR2221350.contigs.RAST.CDS.1501 or ERR2221350.contigs.RAST.CDS.4073 or ERR2221350.contigs.RAST.CDS.236 or ERR2221350.contigs.RAST.CDS.5032 or ERR2221350.contigs.RAST.CDS.236.
- Water + L-methionyl-L-alanine <=> L-alanine + L-methionine in the cytosol. Hydrolysis of L-methionyl-L-alanine (EC 3.4.11.23), encoded by (ERR2221350.contigs.RAST.CDS.2620 or ERR2221350.contigs.RAST.CDS.6061) or (ERR2221350.contigs.RAST.CDS.6007 or ERR2221350.contigs.RAST.CDS.5976) or ERR2221350.contigs.RAST.CDS.1501 or ERR2221350.contigs.RAST.CDS.4073 or ERR2221350.contigs.RAST.CDS.236 or ERR2221350.contigs.RAST.CDS.5032 or ERR2221350.contigs.RAST.CDS.236.
- Glycyl-L-methionine + Water <=> Glycine + L-methionine in the cytosol. Hydrolysis of Glycyl-L-methionine (EC 3.4.11.23), encoded by (ERR2221350.contigs.RAST.CDS.2620 or ERR2221350.contigs.RAST.CDS.6061) or (ERR2221350.contigs.RAST.CDS.6007 or ERR2221350.contigs.RAST.CDS.5976) or ERR2221350.contigs.RAST.CDS.1501 or ERR2221350.contigs.RAST.CDS.4073 or ERR2221350.contigs.RAST.CDS.236 or ERR2221350.contigs.RAST.CDS.5032 or ERR2221350.contigs.RAST.CDS.236.
- Glycyl-L-asparagine + Water <=> L-asparagine + Glycine in the cytosol. Hydrolysis of Glycyl-L-asparagine (EC 3.4.11.23), encoded by (ERR2221350.contigs.RAST.CDS.6061 or ERR2221350.contigs.RAST.CDS.2620) or (ERR2221350.contigs.RAST.CDS.6007 or ERR2221350.contigs.RAST.CDS.5976) or ERR2221350.contigs.RAST.CDS.1501 or ERR2221350.contigs.RAST.CDS.4073 or ERR2221350.contigs.RAST.CDS.236 or ERR2221350.contigs.RAST.CDS.5032 or ERR2221350.contigs.RAST.CDS.236.
- Glycyl-L-aspartate + Water <=> L-aspartate + Glycine in the cytosol. Hydrolysis of Glycyl-L-aspartate (EC 3.4.11.23), encoded by (ERR2221350.contigs.RAST.CDS.6061 or ERR2221350.contigs.RAST.CDS.2620) or (ERR2221350.contigs.RAST.CDS.6007 or ERR2221350.contigs.RAST.CDS.5976) or ERR2221350.contigs.RAST.CDS.1501 or ERR2221350.contigs.RAST.CDS.4073 or ERR2221350.contigs.RAST.CDS.236 or ERR2221350.contigs.RAST.CDS.5032 or ERR2221350.contigs.RAST.CDS.236.
- Glycyl-L-glutamine + Water <=> L-glutamine + Glycine in the cytosol. Hydrolysis of Glycyl-L-glutamine (EC 3.4.11.23), encoded by (ERR2221350.contigs.RAST.CDS.6061 or ERR2221350.contigs.RAST.CDS.2620) or (ERR2221350.contigs.RAST.CDS.6007 or ERR2221350.contigs.RAST.CDS.5976) or ERR2221350.contigs.RAST.CDS.1501 or ERR2221350.contigs.RAST.CDS.4073 or ERR2221350.contigs.RAST.CDS.236 or ERR2221350.contigs.RAST.CDS.5032 or ERR2221350.contigs.RAST.CDS.236.
- Glycyl-L-glutamate + Water <=> L-glutamate + Glycine in the cytosol. Hydrolysis of Glycyl-L-glutamate (EC 3.4.11.23), encoded by (ERR2221350.contigs.RAST.CDS.6061 or ERR2221350.contigs.RAST.CDS.2620) or (ERR2221350.contigs.RAST.CDS.6007 or ERR2221350.contigs.RAST.CDS.5976) or ERR2221350.contigs.RAST.CDS.1501 or ERR2221350.contigs.RAST.CDS.4073 or ERR2221350.contigs.RAST.CDS.236 or ERR2221350.contigs.RAST.CDS.5032 or ERR2221350.contigs.RAST.CDS.236.
- Glycylleucine + Water <=> Glycine + L-leucine in the cytosol. Hydrolysis of Glycylleucine (EC 3.4.11.2), encoded by (ERR2221350.contigs.RAST.CDS.6061 or ERR2221350.contigs.RAST.CDS.2620) or (ERR2221350.contigs.RAST.CDS.5976 or ERR2221350.contigs.RAST.CDS.6007) or ERR2221350.contigs.RAST.CDS.1501 or ERR2221350.contigs.RAST.CDS.4073 or ERR2221350.contigs.RAST.CDS.236 or ERR2221350.contigs.RAST.CDS.5032 or ERR2221350.contigs.RAST.CDS.236.
- Glycylphenylalanine + Water <=> Glycine + L-phenylalanine in the cytosol. Hydrolysis of Glycylphenylalanine (EC 3.4.11.2), encoded by (ERR2221350.contigs.RAST.CDS.2620 or ERR2221350.contigs.RAST.CDS.6061) or (ERR2221350.contigs.RAST.CDS.6007 or ERR2221350.contigs.RAST.CDS.5976) or ERR2221350.contigs.RAST.CDS.1501 or ERR2221350.contigs.RAST.CDS.4073 or ERR2221350.contigs.RAST.CDS.236 or ERR2221350.contigs.RAST.CDS.5032 or ERR2221350.contigs.RAST.CDS.236.
- Glycylproline + Water <=> Glycine + L-proline in the cytosol. Hydrolysis of Prolylglycine (EC 3.4.13.18), encoded by (ERR2221350.contigs.RAST.CDS.6061 or ERR2221350.contigs.RAST.CDS.2620) or (ERR2221350.contigs.RAST.CDS.5976 or ERR2221350.contigs.RAST.CDS.6007) or ERR2221350.contigs.RAST.CDS.1501 or ERR2221350.contigs.RAST.CDS.4073 or ERR2221350.contigs.RAST.CDS.236 or ERR2221350.contigs.RAST.CDS.5032 or ERR2221350.contigs.RAST.CDS.236.
- Glycyl-L-tyrosine + Water <=> Glycine + L-tyrosine in the cytosol. Hydrolysis of Glycyl-L-tyrosine (EC 3.4.11.23), encoded by (ERR2221350.contigs.RAST.CDS.6061 or ERR2221350.contigs.RAST.CDS.2620) or (ERR2221350.contigs.RAST.CDS.5976 or ERR2221350.contigs.RAST.CDS.6007) or ERR2221350.contigs.RAST.CDS.1501 or ERR2221350.contigs.RAST.CDS.4073 or ERR2221350.contigs.RAST.CDS.236 or ERR2221350.contigs.RAST.CDS.5032 or ERR2221350.contigs.RAST.CDS.236.
- Gly-Cys + Water => L-cysteine + Glycine in the cytosol. Gly-Cys aminopeptidase, encoded by (ERR2221350.contigs.RAST.CDS.2620 or ERR2221350.contigs.RAST.CDS.6061) or (ERR2221350.contigs.RAST.CDS.5976 or ERR2221350.contigs.RAST.CDS.6007) or ERR2221350.contigs.RAST.CDS.1501 or ERR2221350.contigs.RAST.CDS.4073 or ERR2221350.contigs.RAST.CDS.236 or ERR2221350.contigs.RAST.CDS.5032 or ERR2221350.contigs.RAST.CDS.236.

Genes: ERR2221350.contigs.RAST.CDS.2620, ERR2221350.contigs.RAST.CDS.6061, ERR2221350.contigs.RAST.CDS.5976, ERR2221350.contigs.RAST.CDS.6007, ERR2221350.contigs.RAST.CDS.1501, ERR2221350.contigs.RAST.CDS.4073, ERR2221350.contigs.RAST.CDS.236, ERR2221350.contigs.RAST.CDS.5032